Arginine and proline metabolism in Lactiplantibacillus plantarum
Subsystem of Lactobacillus plantarum strain Nizo2262 (Tjmoutinho/Lactobacillus), a genome-scale metabolic model of Lactiplantibacillus plantarum. It holds 21 reactions and 18 genes.
The model file names no subsystems; reactions are grouped by the subsystem or pathway that their identifiers have in BiGG, VMH, KEGG or MetaCyc, so a group may be only a fragment of its pathway.

reaction | equation | compartment | EC | gene rule | PMID
rxn02090_c: Creatinine iminohydrolase | H2O + H+ + Creatinine <-> NH3 + N-Methylhydantoin | cytosol | 3.5.4.1, 3.5.4.21 | 1590_._236_._peg_._1490 | -
rxn01635_c: 1-Pyrroline-4-hydroxy-2-carboxylate aminohydrolase (decyclizing) | NH3 + 2,5-Dioxopentanoate -> H2O + H+ + 1-Pyrroline-4-hydroxy-2-carboxylate | cytosol | 3.5.4.22 | 1590_._236_._peg_._1492 | -
rxn05127_c: gamma-glutamyl-gamma aminobutyric acid dehydrogenase | H2O + NADP + gamma-glutamyl-gamma-butyraldehyde -> NADPH + 2 H+ + gamma-Glutamyl-GABA | cytosol | 1.2.1.- | 1590_._236_._peg_._1743 | -
rxn01637_c: N2-Acetyl-L-ornithine:2-oxoglutarate aminotransferase | 2-Oxoglutarate + N-Acetylornithine <-> L-Glutamate + 2-Acetamido-5-oxopentanoate | cytosol | 2.6.1.11 | 1590_._236_._peg_._20 | -
rxn00179_c: ATP:L-glutamate 5-phosphotransferase | ATP + L-Glutamate <-> ADP + L-Glutamyl 5-phosphate | cytosol | 2.7.2.11 | 1590_._236_._peg_._455 | -
rxn02373_c: L-glutamate-5-semialdehyde:NADP+ 5-oxidoreductase (phosphorylating) | NADPH + H+ + L-Glutamyl 5-phosphate -> NADP + Phosphate + L-Glutamate5-semialdehyde | cytosol | 1.2.1.41 | 1590_._236_._peg_._454 | -
rxn02374_c: L-glutamate 5-semialdehyde dehydratase (spontaneous) | L-Glutamate5-semialdehyde -> H2O + H+ + 1-Pyrroline-5-carboxylate | cytosol | - | - | -
rxn00931_c: L-Proline:NADP+ 5-oxidoreductase | NADP + L-Proline <-> NADPH + 2 H+ + 1-Pyrroline-5-carboxylate | cytosol | 1.5.1.2 | 1590_._236_._peg_._537 | -
rxn00929_c: L-Proline:NAD+ 5-oxidoreductase | NAD + L-Proline <-> NADH + 2 H+ + 1-Pyrroline-5-carboxylate | cytosol | 1.5.1.2 | 1590_._236_._peg_._537 | -
rxn00192_c: Acetyl-CoA:L-glutamate N-acetyltransferase | Acetyl-CoA + L-Glutamate -> CoA + H+ + N-Acetyl-L-glutamate | cytosol | 2.3.1.1 | 1590_._236_._peg_._22 | -
rxn01636_c: N2-Acetyl-L-ornithine:L-glutamate N-acetyltransferase | L-Glutamate + N-Acetylornithine <-> Ornithine + N-Acetyl-L-glutamate | cytosol | 2.3.1.35 | 1590_._236_._peg_._22 | -
rxn00470_c: L-ornithine carboxy-lyase (putrescine-forming) | Ornithine + H+ -> CO2 + Putrescine | cytosol | 4.1.1.17 | 1590_._236_._peg_._1270 | -
rxn01461_c: L-Arginine:4-aminobutanoate amidinotransferase | L-Arginine + GABA <-> Ornithine + 4-Guanidinobutanoate | cytosol | 2.1.4.1 | 1590_._236_._peg_._2610 | -
rxn01019_c: Carbamoyl-phosphate:L-ornithine carbamoyltransferase | Ornithine + Carbamoylphosphate -> Phosphate + H+ + Citrulline | cytosol | 2.1.3.3 | 1590_._236_._peg_._19 | -
rxn01917_c: ATP:N-acetyl-L-glutamate 5-phosphotransferase | ATP + N-Acetyl-L-glutamate <-> ADP + n-acetylglutamyl-phosphate | cytosol | 2.7.2.8 | 1590_._236_._peg_._21 or 1590_._236_._peg_._21 | -
rxn02465_c: N-acetyl-L-glutamate-5-semialdehyde:NADP+ 5-oxidoreductase (phosphrylating) | NADPH + H+ + n-acetylglutamyl-phosphate -> NADP + Phosphate + 2-Acetamido-5-oxopentanoate | cytosol | 1.2.1.38 | 1590_._236_._peg_._23 | -
rxn02275_c: 4-Guanidinobutanamide amidohydrolase | H2O + 4-Guanidinobutanamide -> NH3 + 4-Guanidinobutanoate | cytosol | 3.5.1.4 | 1590_._236_._peg_._92 | -
rxn05012_c: carbamoyl-phosphate:N2-acetyl-L-ornithine carbamoyltransferase | Carbamoylphosphate + N-Acetylornithine -> Phosphate + H+ + N-Acetyl-L-citrulline | cytosol | 2.1.3.9 | 1590_._236_._peg_._2248 or 1590_._236_._peg_._2286 or 1590_._236_._peg_._2611 | -
rxn01459_c: 4-Aminobutyraldehyde:NAD+ oxidoreductase | H2O + NADP + 4-Aminobutanal -> NADPH + 2 H+ + GABA | cytosol | 1.2.1.3 | 1590_._236_._peg_._430 | -
rxn01851_c: 4-aminobutanal:NAD+ 1-oxidoreductase | H2O + NAD + 4-Aminobutanal -> NADH + 2 H+ + GABA | cytosol | 1.2.1.-, 1.2.1.19, 1.2.1.3 | 1590_._236_._peg_._430 or 1590_._236_._peg_._1743 | -
rxn05126_c: rxn05126 | H2O + NAD + gamma-glutamyl-gamma-butyraldehyde -> NADH + 2 H+ + gamma-Glutamyl-GABA | cytosol | 1.2.1.- | 1590_._236_._peg_._1743 | -